# Ascorbate and aldarate metabolism - Mycobacterium sp. VKM Ac-1817D
KEGG pathway myv00053
Organism: Mycobacterium sp. VKM Ac-1817D (Prokaryotes > Bacteria > Actinomycetota > Mycobacterium)
The steps and any description are KEGG's general ones. This genome's genes are matched to them by orthology.
Class: Metabolism > Carbohydrate metabolism

## Reactions
- UDP-glucose => UDP-glucuronate. UDP-glucose + H2O + 2 NAD+ <=> UDP-glucuronate + 2 NADH + 2 H+ (R00286, EC 1.1.1.22). Catalysed by UDPglucose 6-dehydrogenase: G155_09080, G155_03380.
- L-Gulonate <=> L-Gulono-1,4-lactone. L-Gulono-1,4-lactone + H2O <=> L-Gulonate (R02933, EC 3.1.1.17). Catalysed by gluconolactonase: G155_15445.
- D-Glucuronolactone <=> D-Glucarate. D-Glucuronolactone + NAD+ + 2 H2O <=> D-Glucarate + NADH + H+ (R02957, EC 1.2.1.3). Catalysed by aldehyde dehydrogenase (NAD+): G155_10815, G155_05120, G155_20475, G155_20525, G155_01255, G155_01350, G155_13830, G155_04170, G155_12000.
- 2,5-Dioxopentanoate <=> 2-Oxoglutarate. 2,5-Dioxopentanoate + NADP+ + H2O <=> 2-Oxoglutarate + NADPH + H+ (R00264, EC 1.2.1.3). Catalysed by aldehyde dehydrogenase (NAD+): G155_10815, G155_05120, G155_20475, G155_20525, G155_01255, G155_01350, G155_13830, G155_04170, G155_12000.
